Glutamate metabolism in Homo sapiens
Subsystem of RPMI_8226_Zielinski_2017_core (PhysiCelldFBA/dfba_sbml_models), a genome-scale metabolic model of Homo sapiens. It holds 4 reactions and 6 genes.
The model file names no subsystems; reactions are grouped by the subsystem or pathway that their identifiers have in BiGG, VMH, KEGG or MetaCyc, so a group may be only a fragment of its pathway.

1. carbamoyl-phosphate synthase (ammonia) (mitochondria, EC 6.3.4.16, 6.3.5.5
   2 ATP + Bicarbonate + Ammonium → 2 ADP + Carbamoyl phosphate + 2 H+ + Phosphate  (mitochondrion)
   Genes: CPS1 or CPS1

2. glutaminase (mitochondrial), EC 1.4.1.13, 1.4.7.1, 3.5.1.2
   L-Glutamine + H2O → L-Glutamate + Ammonium  (mitochondrion)
   Genes: GLS or GLS2 or GLS2

3. glutamate dehydrogenase (NADP), mitochondrial, EC 1.4.1.13, 1.4.1.3, 1.4.1.4
   L-Glutamate + H2O + NADP+ → 2-Oxoglutarate + H+ + NADPH + Ammonium  (mitochondrion)
   Genes: GLUD2 or GLUD1

4. 1-pyrroline-5-carboxylate dehydrogenase, mitochondrial, EC 1.2.1.88, 1.5.1.12
   1-Pyrroline-5-carboxylate + 2 H2O + NADP+ → L-Glutamate + H+ + NADPH  (mitochondrion)
   Genes: ALDH4A1 or ALDH4A1

Genes: CPS1, GLUD2, GLUD1, GLS, GLS2, ALDH4A1